One subsystem of rc_C_griseus (natJimenez/eukaryo_methods), a genome-scale metabolic model of an organism or community that the file does not name: 17 reactions and 26 genes.
The model file names no subsystems; reactions are grouped by the subsystem or pathway that their identifiers have in BiGG, VMH, KEGG or MetaCyc, so a group may be only a fragment of its pathway.

reaction | equation | compartment | EC | gene rule | PMID
histidase | L-histidine => ammonium + urocanate | system | 4.3.1.3 | EGW08382.1 | -
urocanase | urocanate + H2O => 4-imidazolone-5-propanoate | system | 4.2.1.49 | EGV97698.1 | -
imidazolone-5-propionate hydrolase;imidazole propionase;imidazolonepropionase | 4-imidazolone-5-propanoate + H2O => N-formimino-L-glutamate | system | 3.5.2.7 | EGW08383.1 or EGW08384.1 | 16990261
glutamate formimidoyltransferase | N-formimino-L-glutamate + THF-GLU-N => CPD-671 + L-glutamate | system | 2.1.2.5 | EGV98033.1 | -
imidazole-lactate dehydrogenase | imidazole-pyruvate + NADH + H+ => imidazole-lactate + NAD+ | system | - | - | 4360716
histidine decarboxylase;L-histidine decarboxylase | L-histidine + H+ => CO2 + histamine | system | 4.1.1.22 | EGW04995.1 | -
histamine N-methyltransferase | histamine + S-adenosyl-L-methionine => S-adenosyl-L-homocysteine + Ntau-methylhistamine + H+ | system | 2.1.1.8 | EGW06808.1 | -
N-methylhistamine:oxygen oxidoreductase (deaminating) | Ntau-methylhistamine + oxygen + H2O <=> ammonia + Methylimidazole acetaldehyde + hydrogen peroxide | system | 1.4.3.4, 1.4.3.22 | EGV97092.1 or EGV97091.1 or EGW08067.1 or EGW08065.1 or EGV91793.1 or EGV91792.1 | -
3-Methylimidazole acetaldehyde:NAD+ oxidoreductase | Methylimidazole acetaldehyde + NAD+ + H2O <=> Methylimidazoleacetic acid + NADH + H+ | system | 1.2.1.5 | EGW12364.1 or EGW01285.1 or EGW01286.1 | -
histaminase;histamine oxidase | histamine + oxygen + H2O => ammonium + hydrogen peroxide + imidazole acetaldehyde | system | 1.4.3.22 | EGV91792.1 or EGV91793.1 or EGW08065.1 or EGW08067.1 | 10668504
imidazole acetaldehyde reductase | imidazole acetaldehyde + NAD+ + H2O => 4-imidazoleacetate + NADH + 2 H+ | system | 1.2.1.3 | EGW12364.1 or EGV92923.1 or EGW04004.1 or EGV92911.1 | 16364195
FORMYLASPARTATE-DEFORMYLASE-RXN | N-formyl-L-aspartate + H2O <=> formate + L-aspartate | system | 3.5.1.8 | EGW12365.1 | -
histidinol phosphate phosphatase;histidinol-phosphatase;L-histidinol-phosphate phosphatase | L-histidinol phosphate + H2O => histidinol + phosphate | system | 3.1.3.15 | EGW13515.1 | -
carnosine synthase | ATP + beta-alanine + L-histidine => ADP + carnosine + H+ + phosphate | system | 6.3.2.11 | EGW12382.1 or EGW12384.1 | -
CARNOSINE-N-METHYLTRANSFERASE-RXN | carnosine + S-adenosyl-L-methionine => S-adenosyl-L-homocysteine + anserine + H+ | system | 2.1.1.22 | EGW15123.1 | -
beta-alanyl-Npi-methyl-L-histidine hydrolase | anserine + H2O => beta-alanine + Npi-methyl-L-histidine | system | 3.4.13.20, 3.4.13.5 | EGW12563.1 or EGW12564.1 | -
N(pi)-methyl-L-histidine:beta-alanine ligase (ADP-forming) | ATP + beta-alanine + Npi-methyl-L-histidine <=> ADP + phosphoric acid + anserine | system | 6.3.2.11 | EGW12382.1 or EGW12384.1 | -

Subsystem: Histidine metabolism